One subsystem of Path2Models BMID000000140370, a genome-scale metabolic model of Starkeya novella (strain ATCC 8093 / DSM 506 / CCM 1077 / IAM 12100 / NBRC 12443 / NCIB 9113): 1 reaction.
The model assigns no subsystems; reactions are grouped by the KEGG pathway of their KEGG reaction, so a group may be only a fragment of its pathway. Arrows are two-way because the pipeline did not curate directions.

1. 2-trans,6-trans-farnesol:NADP+ 1-oxidoreductase, EC 1.1.1.216
   H(+) + (2E,6E)-farnesal + NADPH <-> (2E,6E)-farnesol + NADP(+)  (intracellular)

Subsystem: Insect hormone biosynthesis